One subsystem of 2702.489 (emmamglass/bacterialvaginosis_interactions), a genome-scale metabolic model of Gardnerella vaginalis: 5 reactions and 5 genes.
The model file names no subsystems; reactions are grouped by the subsystem or pathway that their identifiers have in BiGG, VMH, KEGG or MetaCyc, so a group may be only a fragment of its pathway.
Gene identifiers with a prefix, such as mtv:RVBD_0781, appear to be sequence matches in KEGG and can belong to other species.

1. 3,4-Dihydroxy-L-Phenylalanine:Oxygen 4,5-Oxidoreductase (Recyclizing), EC 1.13.11.-, 1.13.11.29
   O2 + L-Dopa → 4-(L-Alanin-3-yl)-2-hydroxy-cis,cis-muconate 6-semialdehyde + H+  (cytosol)
   Genes: mtv:RVBD_0781

2. 3-(4-Hydroxyphenyl)pyruvate keto-enol-isomerase, EC 5.3.2.1
   p-hydroxyphenylpyruvate → 4-Hydroxy-enol-phenylpyruvate  (cytosol)
   Genes: sye:Syncc9902_1470

3. 3,4-Dihydroxyphenylglycolaldehyde Reductase, EC 1.1.1.1
   3,4-Dihydroxymandelaldehyde + NADH + H+ ⇌ 3,4-Dihydroxyphenylethyleneglycol + NAD  (cytosol)
   Genes: gvh:HMPREF9231_0240 or gvg:HMPREF0421_20841

4. 5-Oxopent-3-ene-1,2,5-tricarboxylate carboxy-lyase, EC 4.1.1.68
   5-Carboxy-2-oxohept-3-enedioate + H+ → 2-Hydroxyhepta-2,4-dienedioate + CO2  (cytosol)
   Genes: aad:TC41_0457

5. rxn02885, EC 5.3.2.M1, 5.3.3.-
   2-Oxohept-3-enedioate ⇌ 2-Hydroxyhepta-2,4-dienedioate  (cytosol)
   Genes: aad:TC41_0457

Genes: mtv:RVBD_0781, sye:Syncc9902_1470, gvh:HMPREF9231_0240, gvg:HMPREF0421_20841, aad:TC41_0457

Subsystem: Tyrosine metabolism